Metabolism of xenobiotics by cytochrome P450 in Homo sapiens (part 1 of 2)
Subsystem of ecModel_batch (SysBioChalmers/EnzymeConstrained_humanModels), a genome-scale metabolic model of Homo sapiens. It holds 335 reactions and 37 genes.

1. (arm)
   benzo[a]pyrene + H+ + NADPH + O2 -> pmet_HMR_6992  (cytosol)
   Genes: CYP1B1 or CYP1A1 or CYP3A7-CYP3A51P

2. (No1)
   2.1786e-05 prot_Q16678 [extracellular] + pmet_HMR_6992 [cytosol] -> benzo[a]pyrene-9,10-oxide [cytosol] + H2O [cytosol] + NADP+ [cytosol]
   Genes: CYP1B1

3. HMR_6997
   benzo[a]pyrene-9,10-oxide -> 9-hydroxybenzo[a]pyrene  (cytosol)

4. (arm)
   9-hydroxybenzo[a]pyrene + H+ + NADPH + O2 -> pmet_HMR_7000  (cytosol)
   Genes: CYP1B1 or CYP1A1 or CYP3A7-CYP3A51P

5. (No1)
   2.1786e-05 prot_Q16678 [extracellular] + pmet_HMR_7000 [cytosol] -> 9-hydroxybenzo[a]pyrene-4,5-oxide [cytosol] + H2O [cytosol] + NADP+ [cytosol]
   Genes: CYP1B1

6. (No2)
   2.1786e-05 prot_P04798 [extracellular] + pmet_HMR_7000 [cytosol] -> 9-hydroxybenzo[a]pyrene-4,5-oxide [cytosol] + H2O [cytosol] + NADP+ [cytosol]
   Genes: CYP1A1

7. (No2)
   2.1786e-05 prot_P04798 [extracellular] + pmet_HMR_6992 [cytosol] -> benzo[a]pyrene-9,10-oxide [cytosol] + H2O [cytosol] + NADP+ [cytosol]
   Genes: CYP1A1

8. (arm)
   benzo[a]pyrene + H+ + NADPH + O2 -> pmet_HMR_6993  (cytosol)
   Genes: CYP1B1 or CYP1A1 or CYP3A7-CYP3A51P

9. (No1)
   2.1786e-05 prot_Q16678 [extracellular] + pmet_HMR_6993 [cytosol] -> benzo[a]pyrene-7,8-oxide [cytosol] + H2O [cytosol] + NADP+ [cytosol]
   Genes: CYP1B1

10. (No1)
   benzo[a]pyrene-7,8-oxide [cytosol] + H2O [cytosol] + 0.00020745 prot_P07099 [extracellular] -> benzo[a]pyrene-7,8-diol [cytosol]
   Genes: EPHX1

11. (arm)
   benzo[a]pyrene-7,8-diol + GSH + H+ -> pmet_HMR_6998  (cytosol)
   Genes: MGST1 or GSTP1 or MGST2 or GSTT2 or GSTM1 or GSTM3 or MGST3 or GSTO1 or GSTM4 or GSTA4 or GSTK1 or GSTM2 or GSTA1

12. (No1)
   2.0276e-07 prot_P10620 [extracellular] + pmet_HMR_6998 [cytosol] -> 7,8-dihydro-7-hydroxy-8-S-glutathionyl-benzo[a]pyrene [cytosol] + H2O [cytosol]
   Genes: MGST1

13. (No2)
   2.0276e-07 prot_P09211 [extracellular] + pmet_HMR_6998 [cytosol] -> 7,8-dihydro-7-hydroxy-8-S-glutathionyl-benzo[a]pyrene [cytosol] + H2O [cytosol]
   Genes: GSTP1

14. (No3)
   2.0276e-07 prot_Q99735 [extracellular] + pmet_HMR_6998 [cytosol] -> 7,8-dihydro-7-hydroxy-8-S-glutathionyl-benzo[a]pyrene [cytosol] + H2O [cytosol]
   Genes: MGST2

15. (No4)
   2.0276e-07 prot_P09488 [extracellular] + pmet_HMR_6998 [cytosol] -> 7,8-dihydro-7-hydroxy-8-S-glutathionyl-benzo[a]pyrene [cytosol] + H2O [cytosol]
   Genes: GSTM1

16. (No5)
   2.0276e-07 prot_P21266 [extracellular] + pmet_HMR_6998 [cytosol] -> 7,8-dihydro-7-hydroxy-8-S-glutathionyl-benzo[a]pyrene [cytosol] + H2O [cytosol]
   Genes: GSTM3

17. (No6)
   2.0276e-07 prot_O14880 [extracellular] + pmet_HMR_6998 [cytosol] -> 7,8-dihydro-7-hydroxy-8-S-glutathionyl-benzo[a]pyrene [cytosol] + H2O [cytosol]
   Genes: MGST3

18. (No7)
   2.0276e-07 prot_P78417 [extracellular] + pmet_HMR_6998 [cytosol] -> 7,8-dihydro-7-hydroxy-8-S-glutathionyl-benzo[a]pyrene [cytosol] + H2O [cytosol]
   Genes: GSTO1

19. (No8)
   2.0276e-07 prot_Q03013 [extracellular] + pmet_HMR_6998 [cytosol] -> 7,8-dihydro-7-hydroxy-8-S-glutathionyl-benzo[a]pyrene [cytosol] + H2O [cytosol]
   Genes: GSTM4

20. (No9)
   2.0276e-07 prot_O15217 [extracellular] + pmet_HMR_6998 [cytosol] -> 7,8-dihydro-7-hydroxy-8-S-glutathionyl-benzo[a]pyrene [cytosol] + H2O [cytosol]
   Genes: GSTA4

21. (No10)
   2.0276e-07 prot_Q9Y2Q3 [extracellular] + pmet_HMR_6998 [cytosol] -> 7,8-dihydro-7-hydroxy-8-S-glutathionyl-benzo[a]pyrene [cytosol] + H2O [cytosol]
   Genes: GSTK1

22. (No11)
   2.0276e-07 prot_P28161 [extracellular] + pmet_HMR_6998 [cytosol] -> 7,8-dihydro-7-hydroxy-8-S-glutathionyl-benzo[a]pyrene [cytosol] + H2O [cytosol]
   Genes: GSTM2

23. (No12)
   2.0276e-07 prot_P08263 [extracellular] + pmet_HMR_6998 [cytosol] -> 7,8-dihydro-7-hydroxy-8-S-glutathionyl-benzo[a]pyrene [cytosol] + H2O [cytosol]
   Genes: GSTA1

24. (arm)
   benzo[a]pyrene-7,8-diol + H+ + NADPH + O2 -> pmet_HMR_6999  (cytosol)
   Genes: CYP1B1 or CYP1A1 or CYP3A7-CYP3A51P

25. (No1)
   2.1786e-05 prot_Q16678 [extracellular] + pmet_HMR_6999 [cytosol] -> benzo[a]pyrene-7,8-dihydrodiol-9,10-oxide [cytosol] + H2O [cytosol] + NADP+ [cytosol]
   Genes: CYP1B1

26. (No2)
   2.1786e-05 prot_P04798 [extracellular] + pmet_HMR_6999 [cytosol] -> benzo[a]pyrene-7,8-dihydrodiol-9,10-oxide [cytosol] + H2O [cytosol] + NADP+ [cytosol]
   Genes: CYP1A1

27. (reversible) (No1)
   benzo[a]pyrene-7,8-diol [cytosol] + 0.00020745 prot_P07099 [extracellular] -> benzo[a]pyrene-7,8-oxide [cytosol] + H2O [cytosol]
   Genes: EPHX1

28. (No2)
   2.1786e-05 prot_P04798 [extracellular] + pmet_HMR_6993 [cytosol] -> benzo[a]pyrene-7,8-oxide [cytosol] + H2O [cytosol] + NADP+ [cytosol]
   Genes: CYP1A1

29. (arm)
   benzo[a]pyrene + H+ + NADPH + O2 -> pmet_HMR_6994  (cytosol)
   Genes: CYP1B1 or CYP1A1 or CYP3A7-CYP3A51P

30. (No1)
   2.1786e-05 prot_Q16678 [extracellular] + pmet_HMR_6994 [cytosol] -> benzo[a]pyrene-4,5-oxide [cytosol] + H2O [cytosol] + NADP+ [cytosol]
   Genes: CYP1B1

31. (reversible) (arm)
   benzo[a]pyrene-4,5-oxide + GSH + H+ -> pmet_HMR_6995_REV  (cytosol)
   Genes: MGST1 or GSTP1 or MGST2 or GSTT2 or GSTM1 or GSTM3 or MGST3 or GSTO1 or GSTM4 or GSTA4 or GSTK1 or GSTM2 or GSTA1

32. (reversible) (No1)
   2.0276e-07 prot_P10620 [extracellular] + pmet_HMR_6995_REV [cytosol] -> 4,5-dihydro-4-hydroxy-5-S-glutathionyl-benzo[a]pyrene [cytosol]
   Genes: MGST1

33. (arm)
   4,5-dihydro-4-hydroxy-5-S-glutathionyl-benzo[a]pyrene -> pmet_HMR_6995  (cytosol)
   Genes: MGST1 or GSTP1 or MGST2 or GSTT2 or GSTM1 or GSTM3 or MGST3 or GSTO1 or GSTM4 or GSTA4 or GSTK1 or GSTM2 or GSTA1

34. (No1)
   2.8935e-08 prot_P10620 [extracellular] + pmet_HMR_6995 [cytosol] -> benzo[a]pyrene-4,5-oxide [cytosol] + GSH [cytosol] + H+ [cytosol]
   Genes: MGST1

35. (arm)
   (1R,2S)-naphthalene 1,2-oxide + GSH -> pmet_HMR_7003  (cytosol)
   Genes: MGST1 or GSTP1 or MGST2 or GSTT2 or GSTM1 or GSTM3 or MGST3 or GSTO1 or GSTM4 or GSTA4 or GSTK1 or GSTM2 or GSTA1

36. (No1)
   2.0276e-07 prot_P10620 [extracellular] + pmet_HMR_7003 [cytosol] -> (1R)-hydroxy-(2R)-glutathionyl-1,2-dihydronaphthalene [cytosol] + H+ [cytosol]
   Genes: MGST1

37. (No2)
   2.0276e-07 prot_P09211 [extracellular] + pmet_HMR_7003 [cytosol] -> (1R)-hydroxy-(2R)-glutathionyl-1,2-dihydronaphthalene [cytosol] + H+ [cytosol]
   Genes: GSTP1

38. (No3)
   2.0276e-07 prot_Q99735 [extracellular] + pmet_HMR_7003 [cytosol] -> (1R)-hydroxy-(2R)-glutathionyl-1,2-dihydronaphthalene [cytosol] + H+ [cytosol]
   Genes: MGST2

39. (No4)
   2.0276e-07 prot_P09488 [extracellular] + pmet_HMR_7003 [cytosol] -> (1R)-hydroxy-(2R)-glutathionyl-1,2-dihydronaphthalene [cytosol] + H+ [cytosol]
   Genes: GSTM1

40. (No5)
   2.0276e-07 prot_P21266 [extracellular] + pmet_HMR_7003 [cytosol] -> (1R)-hydroxy-(2R)-glutathionyl-1,2-dihydronaphthalene [cytosol] + H+ [cytosol]
   Genes: GSTM3

41. (No6)
   2.0276e-07 prot_O14880 [extracellular] + pmet_HMR_7003 [cytosol] -> (1R)-hydroxy-(2R)-glutathionyl-1,2-dihydronaphthalene [cytosol] + H+ [cytosol]
   Genes: MGST3

42. (No7)
   2.0276e-07 prot_P78417 [extracellular] + pmet_HMR_7003 [cytosol] -> (1R)-hydroxy-(2R)-glutathionyl-1,2-dihydronaphthalene [cytosol] + H+ [cytosol]
   Genes: GSTO1

43. (No8)
   2.0276e-07 prot_Q03013 [extracellular] + pmet_HMR_7003 [cytosol] -> (1R)-hydroxy-(2R)-glutathionyl-1,2-dihydronaphthalene [cytosol] + H+ [cytosol]
   Genes: GSTM4

44. (No9)
   2.0276e-07 prot_O15217 [extracellular] + pmet_HMR_7003 [cytosol] -> (1R)-hydroxy-(2R)-glutathionyl-1,2-dihydronaphthalene [cytosol] + H+ [cytosol]
   Genes: GSTA4

45. (No10)
   2.0276e-07 prot_Q9Y2Q3 [extracellular] + pmet_HMR_7003 [cytosol] -> (1R)-hydroxy-(2R)-glutathionyl-1,2-dihydronaphthalene [cytosol] + H+ [cytosol]
   Genes: GSTK1

46. (No11)
   2.0276e-07 prot_P28161 [extracellular] + pmet_HMR_7003 [cytosol] -> (1R)-hydroxy-(2R)-glutathionyl-1,2-dihydronaphthalene [cytosol] + H+ [cytosol]
   Genes: GSTM2

47. (No12)
   2.0276e-07 prot_P08263 [extracellular] + pmet_HMR_7003 [cytosol] -> (1R)-hydroxy-(2R)-glutathionyl-1,2-dihydronaphthalene [cytosol] + H+ [cytosol]
   Genes: GSTA1

48. (arm)
   (1S,2R)-naphthalene 1,2-oxide + GSH -> pmet_HMR_7013  (cytosol)
   Genes: MGST1 or GSTP1 or MGST2 or GSTT2 or GSTM1 or GSTM3 or MGST3 or GSTO1 or GSTM4 or GSTA4 or GSTK1 or GSTM2 or GSTA1

49. (No1)
   2.0276e-07 prot_P10620 [extracellular] + pmet_HMR_7013 [cytosol] -> (1S)-hydroxy-(2S)-glutathionyl-1,2-dihydronaphthalene [cytosol] + H+ [cytosol]
   Genes: MGST1

50. (No2)
   2.0276e-07 prot_P09211 [extracellular] + pmet_HMR_7013 [cytosol] -> (1S)-hydroxy-(2S)-glutathionyl-1,2-dihydronaphthalene [cytosol] + H+ [cytosol]
   Genes: GSTP1

51. (No3)
   2.0276e-07 prot_Q99735 [extracellular] + pmet_HMR_7013 [cytosol] -> (1S)-hydroxy-(2S)-glutathionyl-1,2-dihydronaphthalene [cytosol] + H+ [cytosol]
   Genes: MGST2

52. (No4)
   2.0276e-07 prot_P09488 [extracellular] + pmet_HMR_7013 [cytosol] -> (1S)-hydroxy-(2S)-glutathionyl-1,2-dihydronaphthalene [cytosol] + H+ [cytosol]
   Genes: GSTM1

53. (No5)
   2.0276e-07 prot_P21266 [extracellular] + pmet_HMR_7013 [cytosol] -> (1S)-hydroxy-(2S)-glutathionyl-1,2-dihydronaphthalene [cytosol] + H+ [cytosol]
   Genes: GSTM3

54. (No6)
   2.0276e-07 prot_O14880 [extracellular] + pmet_HMR_7013 [cytosol] -> (1S)-hydroxy-(2S)-glutathionyl-1,2-dihydronaphthalene [cytosol] + H+ [cytosol]
   Genes: MGST3

55. (No7)
   2.0276e-07 prot_P78417 [extracellular] + pmet_HMR_7013 [cytosol] -> (1S)-hydroxy-(2S)-glutathionyl-1,2-dihydronaphthalene [cytosol] + H+ [cytosol]
   Genes: GSTO1

56. (No8)
   2.0276e-07 prot_Q03013 [extracellular] + pmet_HMR_7013 [cytosol] -> (1S)-hydroxy-(2S)-glutathionyl-1,2-dihydronaphthalene [cytosol] + H+ [cytosol]
   Genes: GSTM4

57. (No9)
   2.0276e-07 prot_O15217 [extracellular] + pmet_HMR_7013 [cytosol] -> (1S)-hydroxy-(2S)-glutathionyl-1,2-dihydronaphthalene [cytosol] + H+ [cytosol]
   Genes: GSTA4

58. (No10)
   2.0276e-07 prot_Q9Y2Q3 [extracellular] + pmet_HMR_7013 [cytosol] -> (1S)-hydroxy-(2S)-glutathionyl-1,2-dihydronaphthalene [cytosol] + H+ [cytosol]
   Genes: GSTK1

59. (No11)
   2.0276e-07 prot_P28161 [extracellular] + pmet_HMR_7013 [cytosol] -> (1S)-hydroxy-(2S)-glutathionyl-1,2-dihydronaphthalene [cytosol] + H+ [cytosol]
   Genes: GSTM2

60. (No12)
   2.0276e-07 prot_P08263 [extracellular] + pmet_HMR_7013 [cytosol] -> (1S)-hydroxy-(2S)-glutathionyl-1,2-dihydronaphthalene [cytosol] + H+ [cytosol]
   Genes: GSTA1

61. (arm)
   aflatoxin B1-exo-8,9-epoxide + GSH + H+ -> pmet_HMR_7022  (cytosol)
   Genes: MGST1 or GSTP1 or MGST2 or GSTT2 or GSTM1 or GSTM3 or MGST3 or GSTO1 or GSTM4 or GSTA4 or GSTK1 or GSTM2 or GSTA1

62. (No1)
   2.0276e-07 prot_P10620 [extracellular] + pmet_HMR_7022 [cytosol] -> aflatoxin B1-exo-8,9-epoxide-GSH [cytosol]
   Genes: MGST1

63. (No2)
   2.0276e-07 prot_P09211 [extracellular] + pmet_HMR_7022 [cytosol] -> aflatoxin B1-exo-8,9-epoxide-GSH [cytosol]
   Genes: GSTP1

64. (No3)
   2.0276e-07 prot_Q99735 [extracellular] + pmet_HMR_7022 [cytosol] -> aflatoxin B1-exo-8,9-epoxide-GSH [cytosol]
   Genes: MGST2

65. (No4)
   2.0276e-07 prot_P09488 [extracellular] + pmet_HMR_7022 [cytosol] -> aflatoxin B1-exo-8,9-epoxide-GSH [cytosol]
   Genes: GSTM1

66. (No5)
   2.0276e-07 prot_P21266 [extracellular] + pmet_HMR_7022 [cytosol] -> aflatoxin B1-exo-8,9-epoxide-GSH [cytosol]
   Genes: GSTM3

67. (No6)
   2.0276e-07 prot_O14880 [extracellular] + pmet_HMR_7022 [cytosol] -> aflatoxin B1-exo-8,9-epoxide-GSH [cytosol]
   Genes: MGST3

68. (No7)
   2.0276e-07 prot_P78417 [extracellular] + pmet_HMR_7022 [cytosol] -> aflatoxin B1-exo-8,9-epoxide-GSH [cytosol]
   Genes: GSTO1

69. (No8)
   2.0276e-07 prot_Q03013 [extracellular] + pmet_HMR_7022 [cytosol] -> aflatoxin B1-exo-8,9-epoxide-GSH [cytosol]
   Genes: GSTM4

70. (No9)
   2.0276e-07 prot_O15217 [extracellular] + pmet_HMR_7022 [cytosol] -> aflatoxin B1-exo-8,9-epoxide-GSH [cytosol]
   Genes: GSTA4

71. (No10)
   2.0276e-07 prot_Q9Y2Q3 [extracellular] + pmet_HMR_7022 [cytosol] -> aflatoxin B1-exo-8,9-epoxide-GSH [cytosol]
   Genes: GSTK1

72. (No11)
   2.0276e-07 prot_P28161 [extracellular] + pmet_HMR_7022 [cytosol] -> aflatoxin B1-exo-8,9-epoxide-GSH [cytosol]
   Genes: GSTM2

73. (No12)
   2.0276e-07 prot_P08263 [extracellular] + pmet_HMR_7022 [cytosol] -> aflatoxin B1-exo-8,9-epoxide-GSH [cytosol]
   Genes: GSTA1

74. (arm)
   GSH + trichloroethene -> pmet_HMR_7029  (cytosol)
   Genes: MGST1 or GSTP1 or MGST2 or GSTT2 or GSTM1 or GSTM3 or MGST3 or GSTO1 or GSTM4 or GSTA4 or GSTK1 or GSTM2 or GSTA1

75. (No1)
   2.0276e-07 prot_P10620 [extracellular] + pmet_HMR_7029 [cytosol] -> hydrochloride [cytosol] + S-(1,2-dichlorovinyl)glutathione [cytosol]
   Genes: MGST1

76. (No2)
   2.0276e-07 prot_P09211 [extracellular] + pmet_HMR_7029 [cytosol] -> hydrochloride [cytosol] + S-(1,2-dichlorovinyl)glutathione [cytosol]
   Genes: GSTP1

77. (No3)
   2.0276e-07 prot_Q99735 [extracellular] + pmet_HMR_7029 [cytosol] -> hydrochloride [cytosol] + S-(1,2-dichlorovinyl)glutathione [cytosol]
   Genes: MGST2

78. (No4)
   2.0276e-07 prot_P09488 [extracellular] + pmet_HMR_7029 [cytosol] -> hydrochloride [cytosol] + S-(1,2-dichlorovinyl)glutathione [cytosol]
   Genes: GSTM1

79. (No5)
   2.0276e-07 prot_P21266 [extracellular] + pmet_HMR_7029 [cytosol] -> hydrochloride [cytosol] + S-(1,2-dichlorovinyl)glutathione [cytosol]
   Genes: GSTM3

80. (No6)
   2.0276e-07 prot_O14880 [extracellular] + pmet_HMR_7029 [cytosol] -> hydrochloride [cytosol] + S-(1,2-dichlorovinyl)glutathione [cytosol]
   Genes: MGST3

81. (No7)
   2.0276e-07 prot_P78417 [extracellular] + pmet_HMR_7029 [cytosol] -> hydrochloride [cytosol] + S-(1,2-dichlorovinyl)glutathione [cytosol]
   Genes: GSTO1

82. (No8)
   2.0276e-07 prot_Q03013 [extracellular] + pmet_HMR_7029 [cytosol] -> hydrochloride [cytosol] + S-(1,2-dichlorovinyl)glutathione [cytosol]
   Genes: GSTM4

83. (No9)
   2.0276e-07 prot_O15217 [extracellular] + pmet_HMR_7029 [cytosol] -> hydrochloride [cytosol] + S-(1,2-dichlorovinyl)glutathione [cytosol]
   Genes: GSTA4

84. (No10)
   2.0276e-07 prot_Q9Y2Q3 [extracellular] + pmet_HMR_7029 [cytosol] -> hydrochloride [cytosol] + S-(1,2-dichlorovinyl)glutathione [cytosol]
   Genes: GSTK1

85. (No11)
   2.0276e-07 prot_P28161 [extracellular] + pmet_HMR_7029 [cytosol] -> hydrochloride [cytosol] + S-(1,2-dichlorovinyl)glutathione [cytosol]
   Genes: GSTM2

86. (No12)
   2.0276e-07 prot_P08263 [extracellular] + pmet_HMR_7029 [cytosol] -> hydrochloride [cytosol] + S-(1,2-dichlorovinyl)glutathione [cytosol]
   Genes: GSTA1

87. (arm)
   bromobenzene-3,4-oxide + GSH + H+ -> pmet_HMR_7041  (cytosol)
   Genes: MGST1 or GSTP1 or MGST2 or GSTT2 or GSTM1 or GSTM3 or MGST3 or GSTO1 or GSTM4 or GSTA4 or GSTK1 or GSTM2 or GSTA1

88. (No1)
   2.0276e-07 prot_P10620 [extracellular] + pmet_HMR_7041 [cytosol] -> 3,4-dihydro-3-hydroxy-4-S-glutathionyl bromobenzene [cytosol]
   Genes: MGST1

89. (No2)
   2.0276e-07 prot_P09211 [extracellular] + pmet_HMR_7041 [cytosol] -> 3,4-dihydro-3-hydroxy-4-S-glutathionyl bromobenzene [cytosol]
   Genes: GSTP1

90. (No3)
   2.0276e-07 prot_Q99735 [extracellular] + pmet_HMR_7041 [cytosol] -> 3,4-dihydro-3-hydroxy-4-S-glutathionyl bromobenzene [cytosol]
   Genes: MGST2

91. (No4)
   2.0276e-07 prot_P09488 [extracellular] + pmet_HMR_7041 [cytosol] -> 3,4-dihydro-3-hydroxy-4-S-glutathionyl bromobenzene [cytosol]
   Genes: GSTM1

92. (No5)
   2.0276e-07 prot_P21266 [extracellular] + pmet_HMR_7041 [cytosol] -> 3,4-dihydro-3-hydroxy-4-S-glutathionyl bromobenzene [cytosol]
   Genes: GSTM3

93. (No6)
   2.0276e-07 prot_O14880 [extracellular] + pmet_HMR_7041 [cytosol] -> 3,4-dihydro-3-hydroxy-4-S-glutathionyl bromobenzene [cytosol]
   Genes: MGST3

94. (No7)
   2.0276e-07 prot_P78417 [extracellular] + pmet_HMR_7041 [cytosol] -> 3,4-dihydro-3-hydroxy-4-S-glutathionyl bromobenzene [cytosol]
   Genes: GSTO1

95. (No8)
   2.0276e-07 prot_Q03013 [extracellular] + pmet_HMR_7041 [cytosol] -> 3,4-dihydro-3-hydroxy-4-S-glutathionyl bromobenzene [cytosol]
   Genes: GSTM4

96. (No9)
   2.0276e-07 prot_O15217 [extracellular] + pmet_HMR_7041 [cytosol] -> 3,4-dihydro-3-hydroxy-4-S-glutathionyl bromobenzene [cytosol]
   Genes: GSTA4

97. (No10)
   2.0276e-07 prot_Q9Y2Q3 [extracellular] + pmet_HMR_7041 [cytosol] -> 3,4-dihydro-3-hydroxy-4-S-glutathionyl bromobenzene [cytosol]
   Genes: GSTK1

98. (No11)
   2.0276e-07 prot_P28161 [extracellular] + pmet_HMR_7041 [cytosol] -> 3,4-dihydro-3-hydroxy-4-S-glutathionyl bromobenzene [cytosol]
   Genes: GSTM2

99. (No12)
   2.0276e-07 prot_P08263 [extracellular] + pmet_HMR_7041 [cytosol] -> 3,4-dihydro-3-hydroxy-4-S-glutathionyl bromobenzene [cytosol]
   Genes: GSTA1

100. (arm)
   bromobenzene-2,3-oxide + GSH + H+ -> pmet_HMR_7050  (cytosol)
   Genes: MGST1 or GSTP1 or MGST2 or GSTT2 or GSTM1 or GSTM3 or MGST3 or GSTO1 or GSTM4 or GSTA4 or GSTK1 or GSTM2 or GSTA1

101. (No1)
   2.0276e-07 prot_P10620 [extracellular] + pmet_HMR_7050 [cytosol] -> 2,3-dihydro-2-S-glutathionyl-3-hydroxy bromobenzene [cytosol]
   Genes: MGST1

102. (No2)
   2.0276e-07 prot_P09211 [extracellular] + pmet_HMR_7050 [cytosol] -> 2,3-dihydro-2-S-glutathionyl-3-hydroxy bromobenzene [cytosol]
   Genes: GSTP1

103. (No3)
   2.0276e-07 prot_Q99735 [extracellular] + pmet_HMR_7050 [cytosol] -> 2,3-dihydro-2-S-glutathionyl-3-hydroxy bromobenzene [cytosol]
   Genes: MGST2

104. (No4)
   2.0276e-07 prot_P09488 [extracellular] + pmet_HMR_7050 [cytosol] -> 2,3-dihydro-2-S-glutathionyl-3-hydroxy bromobenzene [cytosol]
   Genes: GSTM1

105. (No5)
   2.0276e-07 prot_P21266 [extracellular] + pmet_HMR_7050 [cytosol] -> 2,3-dihydro-2-S-glutathionyl-3-hydroxy bromobenzene [cytosol]
   Genes: GSTM3

106. (No6)
   2.0276e-07 prot_O14880 [extracellular] + pmet_HMR_7050 [cytosol] -> 2,3-dihydro-2-S-glutathionyl-3-hydroxy bromobenzene [cytosol]
   Genes: MGST3

107. (No7)
   2.0276e-07 prot_P78417 [extracellular] + pmet_HMR_7050 [cytosol] -> 2,3-dihydro-2-S-glutathionyl-3-hydroxy bromobenzene [cytosol]
   Genes: GSTO1

108. (No8)
   2.0276e-07 prot_Q03013 [extracellular] + pmet_HMR_7050 [cytosol] -> 2,3-dihydro-2-S-glutathionyl-3-hydroxy bromobenzene [cytosol]
   Genes: GSTM4

109. (No9)
   2.0276e-07 prot_O15217 [extracellular] + pmet_HMR_7050 [cytosol] -> 2,3-dihydro-2-S-glutathionyl-3-hydroxy bromobenzene [cytosol]
   Genes: GSTA4

110. (No10)
   2.0276e-07 prot_Q9Y2Q3 [extracellular] + pmet_HMR_7050 [cytosol] -> 2,3-dihydro-2-S-glutathionyl-3-hydroxy bromobenzene [cytosol]
   Genes: GSTK1

111. (No11)
   2.0276e-07 prot_P28161 [extracellular] + pmet_HMR_7050 [cytosol] -> 2,3-dihydro-2-S-glutathionyl-3-hydroxy bromobenzene [cytosol]
   Genes: GSTM2

112. (No12)
   2.0276e-07 prot_P08263 [extracellular] + pmet_HMR_7050 [cytosol] -> 2,3-dihydro-2-S-glutathionyl-3-hydroxy bromobenzene [cytosol]
   Genes: GSTA1

113. (arm)
   1-nitronaphthalene-5,6-oxide + GSH + H+ -> pmet_HMR_7079  (cytosol)
   Genes: MGST1 or GSTP1 or MGST2 or GSTT2 or GSTM1 or GSTM3 or MGST3 or GSTO1 or GSTM4 or GSTA4 or GSTK1 or GSTM2 or GSTA1

114. (No1)
   2.0276e-07 prot_P10620 [extracellular] + pmet_HMR_7079 [cytosol] -> 1-nitro-5-hydroxy-6-glutathionyl-5,6-dihydronaphthalene [cytosol]
   Genes: MGST1

115. (No2)
   2.0276e-07 prot_P09211 [extracellular] + pmet_HMR_7079 [cytosol] -> 1-nitro-5-hydroxy-6-glutathionyl-5,6-dihydronaphthalene [cytosol]
   Genes: GSTP1

116. (No3)
   2.0276e-07 prot_Q99735 [extracellular] + pmet_HMR_7079 [cytosol] -> 1-nitro-5-hydroxy-6-glutathionyl-5,6-dihydronaphthalene [cytosol]
   Genes: MGST2

117. (No4)
   2.0276e-07 prot_P09488 [extracellular] + pmet_HMR_7079 [cytosol] -> 1-nitro-5-hydroxy-6-glutathionyl-5,6-dihydronaphthalene [cytosol]
   Genes: GSTM1

118. (No5)
   2.0276e-07 prot_P21266 [extracellular] + pmet_HMR_7079 [cytosol] -> 1-nitro-5-hydroxy-6-glutathionyl-5,6-dihydronaphthalene [cytosol]
   Genes: GSTM3

119. (No6)
   2.0276e-07 prot_O14880 [extracellular] + pmet_HMR_7079 [cytosol] -> 1-nitro-5-hydroxy-6-glutathionyl-5,6-dihydronaphthalene [cytosol]
   Genes: MGST3

120. (No7)
   2.0276e-07 prot_P78417 [extracellular] + pmet_HMR_7079 [cytosol] -> 1-nitro-5-hydroxy-6-glutathionyl-5,6-dihydronaphthalene [cytosol]
   Genes: GSTO1

121. (No8)
   2.0276e-07 prot_Q03013 [extracellular] + pmet_HMR_7079 [cytosol] -> 1-nitro-5-hydroxy-6-glutathionyl-5,6-dihydronaphthalene [cytosol]
   Genes: GSTM4

122. (No9)
   2.0276e-07 prot_O15217 [extracellular] + pmet_HMR_7079 [cytosol] -> 1-nitro-5-hydroxy-6-glutathionyl-5,6-dihydronaphthalene [cytosol]
   Genes: GSTA4

123. (No10)
   2.0276e-07 prot_Q9Y2Q3 [extracellular] + pmet_HMR_7079 [cytosol] -> 1-nitro-5-hydroxy-6-glutathionyl-5,6-dihydronaphthalene [cytosol]
   Genes: GSTK1

124. (No11)
   2.0276e-07 prot_P28161 [extracellular] + pmet_HMR_7079 [cytosol] -> 1-nitro-5-hydroxy-6-glutathionyl-5,6-dihydronaphthalene [cytosol]
   Genes: GSTM2

125. (No12)
   2.0276e-07 prot_P08263 [extracellular] + pmet_HMR_7079 [cytosol] -> 1-nitro-5-hydroxy-6-glutathionyl-5,6-dihydronaphthalene [cytosol]
   Genes: GSTA1

126. (arm)
   1-nitronaphthalene-5,6-oxide + GSH + H+ -> pmet_HMR_7080  (cytosol)
   Genes: MGST1 or GSTP1 or MGST2 or GSTT2 or GSTM1 or GSTM3 or MGST3 or GSTO1 or GSTM4 or GSTA4 or GSTK1 or GSTM2 or GSTA1

127. (No1)
   2.0276e-07 prot_P10620 [extracellular] + pmet_HMR_7080 [cytosol] -> 1-nitro-5-glutathionyl-6-hydroxy-5,6-dihydronaphthalene [cytosol]
   Genes: MGST1

128. (No2)
   2.0276e-07 prot_P09211 [extracellular] + pmet_HMR_7080 [cytosol] -> 1-nitro-5-glutathionyl-6-hydroxy-5,6-dihydronaphthalene [cytosol]
   Genes: GSTP1

129. (No3)
   2.0276e-07 prot_Q99735 [extracellular] + pmet_HMR_7080 [cytosol] -> 1-nitro-5-glutathionyl-6-hydroxy-5,6-dihydronaphthalene [cytosol]
   Genes: MGST2

130. (No4)
   2.0276e-07 prot_P09488 [extracellular] + pmet_HMR_7080 [cytosol] -> 1-nitro-5-glutathionyl-6-hydroxy-5,6-dihydronaphthalene [cytosol]
   Genes: GSTM1

131. (No5)
   2.0276e-07 prot_P21266 [extracellular] + pmet_HMR_7080 [cytosol] -> 1-nitro-5-glutathionyl-6-hydroxy-5,6-dihydronaphthalene [cytosol]
   Genes: GSTM3

132. (No6)
   2.0276e-07 prot_O14880 [extracellular] + pmet_HMR_7080 [cytosol] -> 1-nitro-5-glutathionyl-6-hydroxy-5,6-dihydronaphthalene [cytosol]
   Genes: MGST3

133. (No7)
   2.0276e-07 prot_P78417 [extracellular] + pmet_HMR_7080 [cytosol] -> 1-nitro-5-glutathionyl-6-hydroxy-5,6-dihydronaphthalene [cytosol]
   Genes: GSTO1

134. (No8)
   2.0276e-07 prot_Q03013 [extracellular] + pmet_HMR_7080 [cytosol] -> 1-nitro-5-glutathionyl-6-hydroxy-5,6-dihydronaphthalene [cytosol]
   Genes: GSTM4

135. (No9)
   2.0276e-07 prot_O15217 [extracellular] + pmet_HMR_7080 [cytosol] -> 1-nitro-5-glutathionyl-6-hydroxy-5,6-dihydronaphthalene [cytosol]
   Genes: GSTA4

136. (No10)
   2.0276e-07 prot_Q9Y2Q3 [extracellular] + pmet_HMR_7080 [cytosol] -> 1-nitro-5-glutathionyl-6-hydroxy-5,6-dihydronaphthalene [cytosol]
   Genes: GSTK1

137. (No11)
   2.0276e-07 prot_P28161 [extracellular] + pmet_HMR_7080 [cytosol] -> 1-nitro-5-glutathionyl-6-hydroxy-5,6-dihydronaphthalene [cytosol]
   Genes: GSTM2

138. (No12)
   2.0276e-07 prot_P08263 [extracellular] + pmet_HMR_7080 [cytosol] -> 1-nitro-5-glutathionyl-6-hydroxy-5,6-dihydronaphthalene [cytosol]
   Genes: GSTA1

139. (arm)
   1-nitronaphthalene-7,8-oxide + GSH + H+ -> pmet_HMR_7083  (cytosol)
   Genes: MGST1 or GSTP1 or MGST2 or GSTT2 or GSTM1 or GSTM3 or MGST3 or GSTO1 or GSTM4 or GSTA4 or GSTK1 or GSTM2 or GSTA1

140. (No1)
   2.0276e-07 prot_P10620 [extracellular] + pmet_HMR_7083 [cytosol] -> 1-nitro-7-hydroxy-8-glutathionyl-7,8-dihydronaphthalene [cytosol]
   Genes: MGST1

141. (No2)
   2.0276e-07 prot_P09211 [extracellular] + pmet_HMR_7083 [cytosol] -> 1-nitro-7-hydroxy-8-glutathionyl-7,8-dihydronaphthalene [cytosol]
   Genes: GSTP1

142. (No3)
   2.0276e-07 prot_Q99735 [extracellular] + pmet_HMR_7083 [cytosol] -> 1-nitro-7-hydroxy-8-glutathionyl-7,8-dihydronaphthalene [cytosol]
   Genes: MGST2

143. (No4)
   2.0276e-07 prot_P09488 [extracellular] + pmet_HMR_7083 [cytosol] -> 1-nitro-7-hydroxy-8-glutathionyl-7,8-dihydronaphthalene [cytosol]
   Genes: GSTM1

144. (No5)
   2.0276e-07 prot_P21266 [extracellular] + pmet_HMR_7083 [cytosol] -> 1-nitro-7-hydroxy-8-glutathionyl-7,8-dihydronaphthalene [cytosol]
   Genes: GSTM3

145. (No6)
   2.0276e-07 prot_O14880 [extracellular] + pmet_HMR_7083 [cytosol] -> 1-nitro-7-hydroxy-8-glutathionyl-7,8-dihydronaphthalene [cytosol]
   Genes: MGST3

146. (No7)
   2.0276e-07 prot_P78417 [extracellular] + pmet_HMR_7083 [cytosol] -> 1-nitro-7-hydroxy-8-glutathionyl-7,8-dihydronaphthalene [cytosol]
   Genes: GSTO1

147. (No8)
   2.0276e-07 prot_Q03013 [extracellular] + pmet_HMR_7083 [cytosol] -> 1-nitro-7-hydroxy-8-glutathionyl-7,8-dihydronaphthalene [cytosol]
   Genes: GSTM4

148. (No9)
   2.0276e-07 prot_O15217 [extracellular] + pmet_HMR_7083 [cytosol] -> 1-nitro-7-hydroxy-8-glutathionyl-7,8-dihydronaphthalene [cytosol]
   Genes: GSTA4

149. (No10)
   2.0276e-07 prot_Q9Y2Q3 [extracellular] + pmet_HMR_7083 [cytosol] -> 1-nitro-7-hydroxy-8-glutathionyl-7,8-dihydronaphthalene [cytosol]
   Genes: GSTK1

150. (No11)
   2.0276e-07 prot_P28161 [extracellular] + pmet_HMR_7083 [cytosol] -> 1-nitro-7-hydroxy-8-glutathionyl-7,8-dihydronaphthalene [cytosol]
   Genes: GSTM2

151. (No12)
   2.0276e-07 prot_P08263 [extracellular] + pmet_HMR_7083 [cytosol] -> 1-nitro-7-hydroxy-8-glutathionyl-7,8-dihydronaphthalene [cytosol]
   Genes: GSTA1

152. (arm)
   1-nitronaphthalene-7,8-oxide + GSH + H+ -> pmet_HMR_7084  (cytosol)
   Genes: MGST1 or GSTP1 or MGST2 or GSTT2 or GSTM1 or GSTM3 or MGST3 or GSTO1 or GSTM4 or GSTA4 or GSTK1 or GSTM2 or GSTA1

153. (No1)
   2.0276e-07 prot_P10620 [extracellular] + pmet_HMR_7084 [cytosol] -> 1-nitro-7-glutathionyl-8-hydroxy-7,8-dihydronaphthalene [cytosol]
   Genes: MGST1

154. (No2)
   2.0276e-07 prot_P09211 [extracellular] + pmet_HMR_7084 [cytosol] -> 1-nitro-7-glutathionyl-8-hydroxy-7,8-dihydronaphthalene [cytosol]
   Genes: GSTP1

155. (No3)
   2.0276e-07 prot_Q99735 [extracellular] + pmet_HMR_7084 [cytosol] -> 1-nitro-7-glutathionyl-8-hydroxy-7,8-dihydronaphthalene [cytosol]
   Genes: MGST2

156. (No4)
   2.0276e-07 prot_P09488 [extracellular] + pmet_HMR_7084 [cytosol] -> 1-nitro-7-glutathionyl-8-hydroxy-7,8-dihydronaphthalene [cytosol]
   Genes: GSTM1

157. (No5)
   2.0276e-07 prot_P21266 [extracellular] + pmet_HMR_7084 [cytosol] -> 1-nitro-7-glutathionyl-8-hydroxy-7,8-dihydronaphthalene [cytosol]
   Genes: GSTM3

158. (No6)
   2.0276e-07 prot_O14880 [extracellular] + pmet_HMR_7084 [cytosol] -> 1-nitro-7-glutathionyl-8-hydroxy-7,8-dihydronaphthalene [cytosol]
   Genes: MGST3

159. (No7)
   2.0276e-07 prot_P78417 [extracellular] + pmet_HMR_7084 [cytosol] -> 1-nitro-7-glutathionyl-8-hydroxy-7,8-dihydronaphthalene [cytosol]
   Genes: GSTO1

160. (No8)
   2.0276e-07 prot_Q03013 [extracellular] + pmet_HMR_7084 [cytosol] -> 1-nitro-7-glutathionyl-8-hydroxy-7,8-dihydronaphthalene [cytosol]
   Genes: GSTM4

161. (No9)
   2.0276e-07 prot_O15217 [extracellular] + pmet_HMR_7084 [cytosol] -> 1-nitro-7-glutathionyl-8-hydroxy-7,8-dihydronaphthalene [cytosol]
   Genes: GSTA4

162. (No10)
   2.0276e-07 prot_Q9Y2Q3 [extracellular] + pmet_HMR_7084 [cytosol] -> 1-nitro-7-glutathionyl-8-hydroxy-7,8-dihydronaphthalene [cytosol]
   Genes: GSTK1

163. (No11)
   2.0276e-07 prot_P28161 [extracellular] + pmet_HMR_7084 [cytosol] -> 1-nitro-7-glutathionyl-8-hydroxy-7,8-dihydronaphthalene [cytosol]
   Genes: GSTM2

164. (No12)
   2.0276e-07 prot_P08263 [extracellular] + pmet_HMR_7084 [cytosol] -> 1-nitro-7-glutathionyl-8-hydroxy-7,8-dihydronaphthalene [cytosol]
   Genes: GSTA1

165. (arm)
   2,2-dichloroacetaldehyde + GSH + H+ -> pmet_HMR_7089  (cytosol)
   Genes: MGST1 or GSTP1 or MGST2 or GSTT2 or GSTM1 or GSTM3 or MGST3 or GSTO1 or GSTM4 or GSTA4 or GSTK1 or GSTM2 or GSTA1

166. (No1)
   2.0276e-07 prot_P10620 [extracellular] + pmet_HMR_7089 [cytosol] -> S-(2,2-dichloro-1-hydroxy)ethyl glutathione [cytosol]
   Genes: MGST1